487.517 (emmamglass/PATHGENN), a genome-scale metabolic model of Neisseria meningitidis: subsystems with one or two reactions
The model file names no subsystems; reactions are grouped by the subsystem or pathway that their identifiers have in BiGG, VMH, KEGG or MetaCyc, so a group may be only a fragment of its pathway.
Gene identifiers with a prefix, such as nma:NMA1559, appear to be sequence matches in KEGG and can belong to other species.

Inositol phosphate metabolism
1. 1D-myo-Inositol 1-phosphate phosphohydrolase (rxn30897_c), EC 3.1.3.25
   Inositol 1-phosphate + H2O => L-Inositol + Phosphate  (cytosol)
   Genes: nma:NMA1559 or nma:NMA0529
2. 1D-myo-Inositol 4-phosphate phosphohydrolase (rxn28169_c), EC 3.1.3.25
   Inositol 4-phosphate + H2O => Phosphate + L-Inositol  (cytosol)
   Genes: nma:NMA1559 or nma:NMA0529

Carbon fixation in photosynthetic organisms
1. Transketolase, Putative (rxn31366_c), EC 2.2.1.1
   D-fructose-6-phosphate + Glyceraldehyde3-phosphate <=> D-Xylulose5-phosphate + D-Erythrose4-phosphate  (cytosol)
   Genes: nmx:NMA510612_1862
2. Sedoheptulose 1,7-Bisphosphate D-Glyceraldehyde-3-Phosphate-Lyase (rxn31868_c), EC 4.1.2.-, 4.1.2.13
   Glycerone-phosphate + D-Erythrose4-phosphate <=> Sedoheptulose 1,7-bisphosphate  (cytosol)
   Genes: nmd:NMBG2136_0351

Chloroalkane and chloroalkene degradation
1. cis-3-Chloro-2-propene-1-ol:NAD+ oxidoreductase (rxn14089_c), EC 1.1.1.1
   cis-3-Chloro-2-propene-1-ol + NAD <=> cis-3-Chloroallyl aldehyde + NADH + H+  (cytosol)
   Genes: std:SPPN_10495 or halr:EFA46_010005 or nme:NMB1304 or nmz:NMBNZ0533_0584
2. Reduced Ferredoxin:Acetylene Oxidoreductase (Atp-Hydrolysing) (rxn06926_c), EC 1.18.6.1
   Ethyne + H2O + ATP + H+ + Reducedferredoxin <=> Ethylene + ADP + Phosphate + Oxidizedferredoxin  (cytosol)
   Genes: fpla:A4U99_06700 or seds:AAY24_16615

Naphthalene degradation
1. Alcohol:Nad+ Oxidoreductase (rxn31891_c), EC 1.1.1.1
   (2-Naphthyl)methanol + NAD <=> 2-Naphthaldehyde + NADH + H+  (cytosol)
   Genes: std:SPPN_10495 or halr:EFA46_010005 or nme:NMB1304 or nmz:NMBNZ0533_0584
2. 1-Hydroxymethylnaphthalene:Nad+ Oxidoreductase (rxn04726_c), EC 1.1.1.1
   1-Naphthalenemethanol + NAD <=> 1-Naphthaldehyde + NADH + H+  (cytosol)
   Genes: std:SPPN_10495 or halr:EFA46_010005 or nme:NMB1304 or nmz:NMBNZ0533_0584

Arachidonic acid metabolism
1. Glutathione: 15-HPETE oxidoreductase (rxn04841_c), EC 1.11.1.9
   15(S)-HPETE + 2 GSH => Oxidized glutathione + 15(S)-HETE + H2O  (cytosol)
   Genes: fte:Fluta_2507 or nme:NMB1621
2. Glutathione: 5-HPETE oxidoreductase (rxn04840_c), EC 1.11.1.9
   5(S)-HPETE + 2 GSH => 5-HETE + H2O + Oxidized glutathione  (cytosol)
   Genes: fte:Fluta_2507 or nme:NMB1621

Aminoacyl-tRNA biosynthesis
1. Glu-Trna(Gln):L-Glutamine Amido-Ligase(Adp-Forming) (rxn10534_c), EC 6.3.5.7
   Glu-tRNA(Gln) + H2O + ATP + L-Glutamine <=> Gln-tRNA(Gln) + ADP + Phosphate + L-Glutamate + H+  (cytosol)
   Genes: nma:NMA1567 or nma:NMA1570 or nma:NMA1568
2. Asp-tRNA(Asn):L-glutamine amido-ligase (ADP-forming) (rxn11595_c), EC 6.3.5.6
   Asn-tRNA(Asn) + ADP + Phosphate + L-Glutamate + 2 H+ <=> Asp-tRNA(Asn) + H2O + ATP + L-Glutamine  (cytosol)
   Genes: nma:NMA1567 or nma:NMA1570 or nma:NMA1568

C5-Branched dibasic acid metabolism
1. Itaconate--CoA ligase (ADP-forming) (rxn30152_c), EC 6.2.1.5
   Itaconate + ATP + CoA <=> Itaconyl-CoA + ADP + Phosphate  (cytosol)
   Genes: nms:NMBM01240355_0957 or nmw:NMAA_0755

enterobacterial common antigen biosynthesis
1. Udp-N-Acetyl-D-Glucosamine:Undecaprenyl-Phosphate N-Acetyl-D-Glucosamine Phosphotransferase (rxn08040_c), EC 2.7.8.33
   Undecaprenylphosphate + UDP-N-acetylglucosamine <=> Undecaprenyl diphospho N-acetyl-glucosamine + UMP  (cytosol)
   Genes: gur:Gura_3046

superpathway of (Kdo)2-lipid A biosynthesis
1. D-Arabinose-5-Phosphate Aldose-Ketose-Isomerase (rxn32044_c), EC 5.3.1.13
   D-Ribulose5-phosphate <=> D-Arabinose5-phosphate  (cytosol)
   Genes: nma:NMA2135

unsaturated, even numbered fatty acid beta-oxidation
1. Atech2 (rxn32636_c), EC 4.2.1.119, 4.2.1.17, 4.2.1.55
   3-Hydroxybutanoyl-CoA <=> H2O + Crotonyl-CoA  (cytosol)
   Genes: dex:HWD60_13890

Butanoate metabolism
1. (R,R)-Butane-2,3-diol:NAD+ oxidoreductase (rxn02112_c), EC 1.1.1.4
   BDOH + NAD <=> ACTN + NADH + H+  (cytosol)
   Genes: nmx:NMA510612_0907
2. (R)-Acetoin:NAD+ oxidoreductase (rxn15373_c), EC 1.1.1.303
   (-)-acetoin + NAD <=> DTYL + NADH + H+  (cytosol)
   Genes: nmx:NMA510612_0907

Styrene degradation
1. Acrylamidase (rxn38278_c), EC 3.5.1.4
   Acrylamide + H2O => Acrylate + NH3  (cytosol)
   Genes: lagg:B0E33_10030 or vei:Veis_0353
2. NIT2 (NITRILASE 2) (rxn31354_c), EC 3.5.5.1
   NH3 + PACT => Benzyl cyanide + 2 H2O + H+  (cytosol)
   Genes: pse:NH8B_1273

Biosynthesis of type II polyketide backbone
1. R09265 (rxn16125_c), EC 4.2.1.-
   7,9,12-Octaketide intermediate 2 <=> 7,9,12-Octaketide intermediate 3 + 2 H2O  (cytosol)
   Genes: sci:B446_13365

D-Alanine metabolism
1. ALAR (rxn38030_c), EC 5.1.1.1
   L-Alanine <=> D-Alanine  (cytosol)
   Genes: nma:NMA1906
2. ALAALAr (rxn38070_c), EC 6.3.2.4
   2 D-Alanine + ATP => Ala-Ala + ADP + Phosphate + H+  (cytosol)
   Genes: nma:NMA2060 or gme:Gmet_0415

Galactose metabolism
1. 4-epimerase (rxn38829_c), EC 5.1.3.2
   UDP-glucose <=> UDP-galactose  (cytosol)
   Genes: mtu:Rv0806c or mbas:ALGA_1254 or nmx:NMA510612_0202 or nmz:NMBNZ0533_0083 or nmw:NMAA_1895

superpathway of cytosolic glycolysis (plants), pyruvate dehydrogenase and TCA cycle
1. 2-Oxoglutarate dehydrogenase complex (rxn17745_c), EC 1.2.1.M9, 1.2.4.2, 1.8.1.4
   NAD + CoA + 2-Oxoglutarate <=> NADH + CO2 + Succinyl-CoA  (cytosol)
   Genes: nmx:NMA510612_1285 or nmx:NMA510612_1284 or nmw:NMAA_0753 or nmq:NMBM04240196_1214 or nma:NMA1556

Sphingolipid metabolism
1. Acylneuraminyl hydrolase (rxn15443_c), EC 3.2.1.18
   Cerebroside + 5-acetamido-3,5-dideoxy-D-glycero-beta-D-galacto-non-2-ulopyranosonate <=> GM4 + H2O  (cytosol)
   Genes: ooi:A6A10_02535 or fcl:A4G17_07460

molybdenum cofactor biosynthesis
1. ATP:molybdopterin adenylyltransferase (rxn16574_c), EC 2.7.7.75
   Molybdopterin + ATP <=> 5'-O-{[({[(5aR,8R,9aR)-2-amino-4-oxo-6-sulfanyl-7-sulfido-3,5,5a,8,9a,10-hexahydro-4H-pyrano[3,2-g]pteridin-8-yl]methoxy}phosphinato)oxy]phosphinato}adenosine + PPi  (cytosol)
   Genes: rpne:NCTC8284_03738
2. Adenylyl-Molybdopterin:Molybdate Molybdate Transferase (Amp-Forming) (rxn16583_c), EC 2.10.1.1
   Molybdate + 5'-O-{[({[(5aR,8R,9aR)-2-amino-4-oxo-6-sulfanyl-7-sulfido-3,5,5a,8,9a,10-hexahydro-4H-pyrano[3,2-g]pteridin-8-yl]methoxy}phosphinato)oxy]phosphinato}adenosine + H+ <=> Mo-molybdopterin + H2O + AMP  (cytosol)
   Genes: iva:Isova_2221 or aai:AARI_04680 or jlv:G3257_23770

superpathway of seleno-compound metabolism
1. O3-Acetyl-L-serine acetate-lyase (adding hydrogen sulfide) (rxn35480_c), EC 2.5.1.47
   O-Acetyl-L-serine + Selenide <=> Selenocysteine + Acetate  (cytosol)
   Genes: nme:NMB0763 or pfla:Pflav_073950

glycerol degradation V
1. Phosphoenolpyruvate:glycerone phosphotransferase (rxn00745_c), EC 2.7.1.121
   Glycerone + Phosphoenolpyruvate => Pyruvate + Glycerone-phosphate  (cytosol)
   Genes: plap:EAO79_14435

Glycerolipid metabolism
1. Phosphatidylglycerol:Membrane-Derived-Oligosaccharide-D-Glucose Glycerophosphotransferase (rxn06850_c), EC 2.7.8.20
   Diglucosyl-diacylglycerol + Phosphatidylglycerol <=> Glycerophosphoglycoglycerolipid + 1,2-Diacyl-sn-glycerol  (cytosol)
   Genes: rxy:Rxyl_0854 or cml:BN424_805 or hsd:SD1D_2114
2. ATP:1,2-diacylglycerol 3-phosphotransferase (rxn06139_c), EC 2.7.1.107
   ATP + 1,2-Diacyl-sn-glycerol <=> ADP + H+ + 1,2-diacyl-sn-glycerol 3-phosphate  (cytosol)
   Genes: apr:Apre_0330 or nme:NMB1558

pyruvate fermentation to acetate and lactate I
1. Pyruvate Dehydrogenase (rxn30418_c), EC 1.2.1.-, 1.2.1.M10, 1.2.4.1
   NAD + CoA + Pyruvate <=> NADH + CO2 + Acetyl-CoA  (cytosol)
   Genes: nmw:NMAA_1070 or nmq:NMBM04240196_0865 or nmw:NMAA_0753 or nmq:NMBM04240196_1214 or nma:NMA1556

Pentose and glucuronate interconversions
1. D-Altronate:NAD+ 3-oxidoreductase (rxn01857_c), EC 1.1.1.58
   D-Altronate + NAD <=> D-Tagaturonate + NADH + H+  (cytosol)
   Genes: sbu:SpiBuddy_3010
2. GALU (rxn38117_c), EC 2.7.7.9
   UTP + Glucose-1-phosphate <=> PPi + UDP-glucose  (cytosol)
   Genes: nmw:NMAA_0486

cyanate degradation
1. Carbonic acid hydro-lyase (rxn37640_c), EC 4.2.1.1
   H+ + H2CO3 <=> H2O + CO2  (cytosol)
   Genes: nsr:NS506_03881 or nme:NMB2025

Lipoic acid metabolism
1. octanoyl-[acp]:protein N6-octanoyltransferase (rxn07580_c), EC 2.3.1.181
   Apoprotein + Octanoyl-ACP <=> Protein N6-(octanoyl)lysine + H+ + ACP  (cytosol)
   Genes: nmm:NMBM01240149_0958

Lysine degradation
1. glutarate-semialdehyde:NAD+ oxidoreductase (rxn01729_c), EC 1.2.1.20
   5-Oxopentanoate + H2O + NAD <=> Glutarate + NADH + 2 H+  (cytosol)
   Genes: nma:NMA1696
2. 4-Trimethylammoniobutanoate,2-oxoglutarate:oxygen oxidoreductase (3-hydroxylating) (rxn15330_c), EC 1.14.11.1
   gamma-butyrobetaine + O2 + 2-Oxoglutarate => D-Carnitine + CO2 + Succinate  (cytosol)
   Genes: noa:BKM31_14220

Kdo transfer to lipid IVA III (Chlamydia)
1. Cmp-3-Deoxy-D-Manno-Oct-2-Ulosonate:(Kdo)2-Lipid Iva 3-Deoxy-D-Manno-Oct-2-Ulosonate Transferase [(2->8) Glycosidic Bond-Forming] (rxn16607_c), EC 2.4.99.14
   CMP-KDO + kdo2-lipid iva <=> Kdo3-lipid IVA + CMP + H+  (cytosol)
   Genes: hor:Hore_18890 or nma:NMA0261

Butirosin and neomycin biosynthesis
1. FMNH2:NAD+ oxidoreductase (rxn03974_c), EC 1.5.1.-, 1.5.1.29, 1.5.1.39
   FMNH2 + NAD <=> NADH + FMN + H+  (cytosol)
   Genes: lje:BUE77_07795 or nmw:NMAA_0302

Ether lipid metabolism
1. Plasmanylcholine 2-acylhydrolase (rxn07264_c), EC 3.1.1.4
   1-Radyl-2-acyl-sn-glycero-3-phosphocholine + H2O <=> 1-Alkyl-sn-glycero-3-phosphocholine + Carboxylic acid + H+  (cytosol)
   Genes: nma:NMA2021
2. Plasmenylethanolamine 2-acylhydrolase (rxn07256_c), EC 3.1.1.4
   Plasmenylethanolamine + H2O <=> 1-Alkenylglycerophosphoethanolamine + Carboxylic acid + H+  (cytosol)
   Genes: nma:NMA2021

Biosynthesis of unsaturated fatty acids
1. rxn07573 (rxn07573_c), EC 1.1.1.-
   3-Oxostearoyl-CoA + NADPH + H+ <=> 3-Hydroxystearoyl-CoA + NADP  (cytosol)
   Genes: nma:NMA0533

Limonene and pinene degradation
1. 4-isopropenyl-7-methyloxepan-2-one lactonohydrolase (rxn14136_c), EC 3.1.1.83
   (4S,7R)-4-Isopropenyl-7-methyl-2-oxo-oxepanone + H2O => (3S)-6-Hydroxy-3-isopropenyl-heptanoate + H+  (cytosol)
   Genes: lmoi:VV02_08280

Caprolactam degradation
1. epsilon-Caprolactone lactonohydrolase (rxn02663_c), EC 3.1.1.-, 3.1.1.17
   2-Oxepanone + H2O => 6-Hydroxyhexanoate + H+  (cytosol)
   Genes: lmoi:VV02_08280

Glycosphingolipid biosynthesis - ganglio series
1. N-Acetyl-D-galactosaminyl-(N-acetylneuraminyl)-D-galactosyl-D- glucosylceramide N-acetylhexosaminohydrolase (rxn15478_c), EC 3.2.1.52
   GM2 + H2O <=> N-Acetyl-beta-D-galactosamine + GM3  (cytosol)
   Genes: gdj:Gdia_1396 or fls:GLV81_17580

assimilatory sulfate reduction II
1. SULFITE-REDUCTASE-FERREDOXIN-RXN (rxn27266_c), EC 1.8.7.1
   6 Oxidized-ferredoxins + 3 H2O + H2S <=> 6 Reduced-ferredoxins + 6 H+ + Sulfite  (cytosol)

pyoverdine I biosynthesis
1. RXN-11126 (rxn21417_c)
   2 N5-formyl-N5-hydroxy-L-ornithine + L-Glutamate + L-Lysine + L-Arginine + 2 L-Serine + L-Tyrosine + 2 L-Threonine + L-2,4-Diaminobutyrate <=> ferribactin + 12 H2O  (cytosol)
2. rxn42091_c
   11 ATP + L-Glutamate + L-Lysine + L-Arginine + 2 L-Serine + L-Tyrosine + 2 L-Threonine + L-2,4-Diaminobutyrate + 2 N5-formyl-N5-hydroxy-L-ornithine <=> H2O + 11 PPi + 11 AMP + 22 H+ + ferribactin  (cytosol)

L-methionine biosynthesis IV (archaea)
1. rxn41427_c, EC 2.8.1.m
   3 H+ + H2S + L-Aspartate4-semialdehyde + 2 Reduced-ferredoxins <=> H2O + Homocysteine + 2 Oxidized-ferredoxins  (cytosol)

L-lysine biosynthesis I
1. L-Aspartate-4-Semialdehyde Hydro-Lyase (Adding Pyruvate And Cyclizing) (rxn01644_c), EC 4.2.1.52
   Pyruvate + L-Aspartate4-semialdehyde => Dihydrodipicolinate + 2 H2O + H+  (cytosol)

iron reduction and absorption
1. RXN-9458.ce (rxn25583_c)
   2 Fe2+ [extracellular] <=> 2 Fe2+ [cytosol]